A KEGG organism pathway
Organism: Acinetobacter sp. Ac-14 (Prokaryotes > Bacteria > other Gammaproteobacteria > Acinetobacter)
Derived from the reference map by orthology, which does not show that the pathway is active here.
Only part of this genome's gene assignments is listed here.

Reactions:
3-Hydroxy-L-kynurenine => 3-Hydroxyanthranilate. 3-Hydroxy-L-kynurenine + H2O <=> 3-Hydroxyanthranilate + L-Alanine (R02668, EC 3.7.1.3). Catalysed by kynureninase: kynU (IOD65_08750).
3-Hydroxyanthranilate => Cinnavalininate. 2 3-Hydroxyanthranilate + 4 Oxygen <=> Cinnavalininate + 2 Superoxide + 2 Hydrogen peroxide + 2 H+ (R02670, EC 1.11.1.21, 1.11.1.6). Catalysed by catalase: IOD65_12690; catalase-peroxidase: katG (IOD65_17605).
L-Formylkynurenine => Formylanthranilate. L-Formylkynurenine + H2O <=> Formylanthranilate + L-Alanine (R03936, EC 3.7.1.3). Catalysed by kynureninase: kynU.
L-Kynurenine => Anthranilate. L-Kynurenine + H2O <=> Anthranilate + L-Alanine (R00987, EC 3.7.1.3). Catalysed by kynureninase: kynU.
2-Oxoadipate => Glutaryl-CoA. 2-Oxoadipate + CoA + NAD+ <=> Glutaryl-CoA + CO2 + NADH + H+ (R01933, EC 1.2.1.-). Catalysed by 2-oxoglutarate dehydrogenase E2 component (dihydrolipoamide succinyltransferase): odhB (IOD65_05020).
Crotonoyl-CoA => (S)-3-Hydroxybutanoyl-CoA. (S)-3-Hydroxybutanoyl-CoA <=> Crotonoyl-CoA + H2O (R03026, EC 4.2.1.17). Catalysed by enoyl-CoA hydratase: IOD65_00280, IOD65_14100; 3-hydroxyacyl-CoA dehydrogenase / enoyl-CoA hydratase / 3-hydroxybutyryl-CoA epimerase / enoyl-CoA isomerase: fadB (IOD65_18140).
(S)-3-Hydroxybutanoyl-CoA => Acetoacetyl-CoA. (S)-3-Hydroxybutanoyl-CoA + NAD+ <=> Acetoacetyl-CoA + NADH + H+ (R01975, EC 1.1.1.35). Catalysed by 3-hydroxyacyl-CoA dehydrogenase / enoyl-CoA hydratase / 3-hydroxybutyryl-CoA epimerase / enoyl-CoA isomerase: fadB.
Acetoacetyl-CoA => Acetyl-CoA. 2 Acetyl-CoA <=> CoA + Acetoacetyl-CoA (R00238, EC 2.3.1.9). Catalysed by acetyl-CoA C-acetyltransferase: IOD65_08260.

This pathway is Tryptophan metabolism - Acinetobacter sp. Ac-14.
KEGG pathway acic00380
Class: Metabolism > Amino acid metabolism
